One subsystem of Lactobacillus plantarum WCFS1 SEED model (ModelSEED/ProjectNotebooks), a genome-scale metabolic model of Lactiplantibacillus plantarum WCFS1: 3 reactions and 4 genes.

1. Citrate oxaloacetate-lyase ((pro-3S)-CH2COO- -->acetate), EC 4.1.3.6
   Citrate <=> Acetate + Oxaloacetate  (cytosol)
   Genes: peg.922 and peg.923

2. (S)-Malate hydro-lyase, EC 4.2.1.2
   L-Malate <=> H2O + Fumarate  (cytosol)
   Genes: peg.926

3. Dihydrolipoamide:NAD+ oxidoreductase, EC 1.8.1.4
   NAD + Dihydrolipoamide <=> NADH + H+ + Lipoamide  (cytosol)
   Genes: peg.1790

Genes: peg.922, peg.923, peg.926, peg.1790

Subsystem: TCA Cycle